Isoquinoline alkaloid biosynthesis in Natronomonas moolapensis (strain DSM 18674 / JCM 14361 / 8.8.11)
Subsystem of Path2Models BMID000000142162, a genome-scale metabolic model of Natronomonas moolapensis (strain DSM 18674 / JCM 14361 / 8.8.11). It holds 5 reactions and 5 genes.
The model assigns no subsystems; reactions are grouped by the KEGG pathway of their KEGG reaction, so a group may be only a fragment of its pathway. Arrows are two-way because the pipeline did not curate directions.

- H(+) + L-dopa zwitterion <-> CO(2) + dopamine in the intracellular. 3,4-Dihydroxy-L-phenylalanine carboxy-lyase (EC 4.1.1.25, 4.1.1.28), encoded by mfnA.
- H(+) + L-tyrosine zwitterion <-> CO(2) + tyramine in the intracellular. L-tyrosine carboxy-lyase (tyramine-forming) (EC 4.1.1.25, 4.1.1.28), encoded by mfnA.
- H2O + dopamine + dioxygen <-> 3,4-dihydroxyphenylacetaldehyde + NH4(+) + hydrogen peroxide in the intracellular. 4-(2-Aminoethyl)-1,2-benzenediol:oxygen oxidoreductase(deaminating)(flavin-containing) (EC 1.4.3.21, 1.4.3.4, 1.4.3.6, 1.4.9.2), encoded by NMLP_RS12270.
- H(+) + H2O + dioxygen + L-tyrosine zwitterion <-> H(+) + NH4(+) + 3-(4-hydroxyphenyl)pyruvate + hydrogen peroxide in the intracellular. L-Tyrosine:oxygen oxidoreductase (deaminating) (EC 1.4.3.2), encoded by NMLP_RS04530 or hisC or NMLP_RS11940.
- 2-oxoglutarate + L-tyrosine zwitterion <-> 3-(4-hydroxyphenyl)pyruvate + L-glutamate in the intracellular. L-tyrosine:2-oxoglutarate aminotransferase (EC 2.6.1.1, 2.6.1.5, 2.6.1.57, 2.6.1.9), encoded by NMLP_RS04530 or NMLP_RS11940 or hisC.